One subsystem of 32021.6 (emmamglass/PATHGENN), a genome-scale metabolic model of Campylobacter jejuni subsp. doylei: 3 reactions and 4 genes.
The model file names no subsystems; reactions are grouped by the subsystem or pathway that their identifiers have in BiGG, VMH, KEGG or MetaCyc, so a group may be only a fragment of its pathway.
The model names genes by KEGG entries, such as cjd:JJD26997_0856. These are probably homologs, not this organism's own genes.

- Floxuridine + ATP ⇌ 5-Fluorodeoxyuridine monophosphate + ADP + H+ in the cytosol. ATP:5-fluorodeoxyuridine 5'-phosphotransferase (EC 2.7.1.21), encoded by cjd:JJD26997_0856.
- 6-Thioinosine 5'-monophosphate + H2O + NAD ⇌ 6-Thioxanthine 5'-monophosphate + NADH + H+ in the cytosol. 6-thioinosine 5'-monophosphate:NAD+ oxidoreductase (EC 1.1.1.205), encoded by cjd:JJD26997_0664 or net:Neut_2250.
- 6-Thioxanthine 5'-monophosphate + H2O + ATP + L-Glutamine ⇌ 6-Thioguanosine monophosphate + PPi + AMP + L-Glutamate + 3 H+ in the cytosol. 6-Thioxanthine 5'-Monophosphate:L-Glutamine Amido-Ligase (Amp-Forming) (EC 6.3.5.2), encoded by cjd:JJD26997_0477.

Subsystem: Drug metabolism - other enzymes